One subsystem of 645462.3.PATRIC.KEGGprot.bhi (csbl/cdifficile_diet_interactions), a genome-scale metabolic model of an organism or community that the file does not name: 13 reactions and 40 genes.
The model file names no subsystems; reactions are grouped by the subsystem or pathway that their identifiers have in BiGG, VMH, KEGG or MetaCyc, so a group may be only a fragment of its pathway.
The model names genes by KEGG entries, such as san:gbs1330. These are probably homologs, not this organism's own genes.

- beta-Lactose + Protein N-pros-phosphohistidine <-> Lactose-6-phosphate + Protein histidine in the cytosol. Protein-N(pai)-phosphohistidine:sugar N(pai)-phosphotransferase (EC 2.7.1.69), encoded by san:gbs1330 or sri:SELR_04240 or sll:SLITO_v1c06890 or csb:CLSA_c41100 or lalw:BTM29_10595 or stb:SGPB_0908 or str:Sterm_3457 or sscu:CEP64_06360 or erm:EYR00_14535 or roc:HF520_11835 or cia:BEN51_10670 or str:Sterm_3458 or ssch:LH95_06740 or cbv:U729_2187 or lfm:LF20184_07460.
- Dulcose + Protein N-pros-phosphohistidine <-> Galactitol 1-phosphate + Protein histidine in the cytosol. Protein-N(pai)-phosphohistidine:sugar N(pai)-phosphotransferase (EC 2.7.1.69), encoded by cdf:CD630_00410 or cdc:CD196_2135 or cdf:CD630_22820 or cdc:CD196_2170 or cdc:CD196_2136 or cdc:CD196_0964 or cdf:CD630_00430 or toc:Toce_1446 or cdf:CD630_23260 or cdc:CD196_2168 or cdc:CD196_0043.
- N-Acetyl-beta-D-galactosamine + Protein N-pros-phosphohistidine <-> N-Acetyl-D-galactosamine 6-phosphate + Protein histidine in the cytosol. Protein-N(pai)-phosphohistidine:N-Acetyl-D-galactosamine N(pai)-phosphotransferase (EC 2.7.1.69), encoded by arf:AR1Y2_0555 or stea:C0679_02715.
- D-Tagatose 6-phosphate + CTP <-> CDP + H+ + D-Tagatose 1,6-biphosphate in the cytosol. CTP:D-Tagatose 6-phosphate 1-phosphotransferase (EC 2.7.1.11), encoded by pdc:CDIF630_03359 or cdf:CD630_33950.
- D-Tagatose 1,6-biphosphate <-> Glycerone-phosphate + Glyceraldehyde3-phosphate in the cytosol. D-Tagatose 1,6-Bisphosphate D-Glyceraldehyde-3-Phosphate-Lyase (Glycerone-Phosphate-Forming) (EC 4.1.2.40), encoded by lgo:JCM16774_0618 or cdc:CD196_3224 or cdc:CD196_2866.
- ITP + D-Tagatose 6-phosphate <-> IDP + H+ + D-Tagatose 1,6-biphosphate in the cytosol. ITP:D-Tagatose 6-phosphate 1-phosphotransferase (EC 2.7.1.11), encoded by pdc:CDIF630_03359 or cdf:CD630_33950.
- UTP + D-Tagatose 6-phosphate <-> UDP + H+ + D-Tagatose 1,6-biphosphate in the cytosol. UTP:D-Tagatose 6-phosphate 1-phosphotransferase (EC 2.7.1.11), encoded by pdc:CDIF630_03359 or cdf:CD630_33950.
- ATP + D-Tagatose 6-phosphate <-> ADP + H+ + D-Tagatose 1,6-biphosphate in the cytosol. ATP:D-tagatose-6-phosphate 1-phosphotransferase (EC 2.7.1.11, 2.7.1.144, 2.7.1.56), encoded by pdc:CDIF630_03359 or cdf:CD630_31100 or cdc:CD196_3227 or cdf:CD630_33950.
- H2O + Sucrose <-> D-Fructose + ALPHA-D-GLUCOSE in the cytosol. Sucrose Alpha-Glucohydrolase (EC 3.2.1.10, 3.2.1.20, 3.2.1.26), encoded by bif:N288_07385 or bcoh:BC6307_05690 or cdc:CD196_0424.
- Stachyose + H2O <-> Manninotriose + D-Fructose in the cytosol. Stachyose Fructohydrolase (EC 3.2.1.26), encoded by bcoh:BC6307_05690.
- Melitose + H2O <-> Melibiose + D-Fructose in the cytosol. Raffinose Fructohydrolase (EC 3.2.1.26), encoded by bcoh:BC6307_05690.
- D-Galactose 1-phosphate + UDP-glucose <-> UDP-galactose + Glucose-1-phosphate in the cytosol. UDPglucose:alpha-D-galactose-1-phosphate uridylyltransferase (EC 2.7.7.12), encoded by cdc:CD196_1203.
- UDP-glucose <-> UDP-galactose in the cytosol. 4-epimerase (EC 5.1.3.2), encoded by cdc:CD196_2555.

Subsystem: Galactose metabolism